515619.6.PATRIC.KEGGprot.bhi (csbl/cdifficile_diet_interactions): Reactions with no subsystem
Organism: an organism or community that the file does not name
102 reactions and 151 genes.
Gene identifiers with a prefix, such as mbf:BHV42_05445, appear to be sequence matches in KEGG and can belong to other species.

1. Pled, EC 2.7.7.65
   2 GTP <-> 2 PPi + cdiGMP + 2 H+  (cytosol)
   Genes: mbf:BHV42_05445 or dwd:DSCW_56680 or mzi:HWN40_09105 or nap:C3L23_05350 or pdc:CDIF630_00650 or mpli:E1742_00420 or sur:STAUR_4495 or gen:GM3709_847 or tid:Thein_1316 or spdr:G6053_08990 or eaa:I862_02625 or aab:A4R43_11530 or mesm:EJ066_26450 or cpaf:C6V80_04745 or kst:KSMBR1_1896 or mac:MA_2445 or mls:MSLAZ_1145 or ddf:DEFDS_0740 or age:AA314_03052 or aar:Acear_0873 or gba:J421_2715 or sua:Saut_1873 or cps:CPS_3631 or mmaz:MmTuc01_3093 or rbe:RBE_0973 or ahs:AHALO_2094 or cale:FDN13_13375 or grc:GI584_19730 or mpri:MP3633_2170 or kal:KALB_2852 or cmed:FE773_06815 or metm:MSMTP_1866 or bcai:K788_0004999 or gtl:EP073_05690

2. Phosphodiesterase (Misleading), EC 3.1.4.52
   H2O + cdiGMP <-> 5'-Phosphoguanylyl(3'->5')guanosine + H+  (cytosol)
   Genes: amac:MASE_09290 or esc:Entcl_0775 or keu:S101446_02130 or bsan:CHH28_07175 or mad:HP15_p187g91 or kle:AO703_17660 or sbo:SBO_1568 or scot:HBA18_16695

3. 3'(2'),5'-BISPHOSPHATE-NUCLEOTIDASE-RXN, EC 3.1.3.7
   Adenosine 3-5-bisphosphate + H2O -> AMP + Phosphate  (cytosol)
   Genes: ere:EUBREC_1941 or dal:Dalk_2742 or ccel:CCDG5_2072 or lpav:PLANPX_4583 or kst:KSMBR1_2007

4. N-Acetylmuramoyl-Ala amidohydrolase, EC 3.5.1.28
   N-Acetylmuramoyl-Ala + H2O <-> N-Acetyl-D-muramoate + L-Alanine  (cytosol)
   Genes: cbol:CGC65_22710 or lcu:PL11_004855 or dor:Desor_1520 or scp:HMPREF0833_11374 or bcy:Bcer98_1721 or cth:Cthe_0605 or tap:GZ22_02950 or bal:BACI_c52250 or ble:BleG1_3367 or ere:EUBREC_2379 or acit:HPK19_19540 or ere:EUBREC_2136 or lagl:BEN83_03485 or ere:EUBREC_0029 or ere:EUBREC_0966 or ssa:SSA_0257 or bpro:PMF13cell1_00582 or lys:LBYS11_15145 or bwe:BcerKBAB4_5027 or roc:HF520_02550 or ere:EUBREC_0911

5. Ornithine Ketoacid Aminotransferase, EC 2.6.1.13
   Pyruvate + Ornithine <-> L-Alanine + L-Glutamate5-semialdehyde  (cytosol)

6. Protein biosynthesis
   0.5 L-Alanine + 0.25 L-Arginine + 0.5 L-Asparagine + 0.5 L-Aspartate + 0.05 L-Cysteine + 0.25 L-Glutamine + 0.5 L-Glutamate + 0.5 Glycine + 0.05 L-Histidine + 0.5 L-Isoleucine + 0.5 L-Leucine + 0.5 L-Lysine + 0.25 L-Methionine + 0.5 L-Phenylalanine + 0.25 L-Proline + 0.5 L-Serine + 0.5 L-Threonine + 0.05 L-Tryptophan + 0.25 L-Tyrosine + 0.5 L-Valine + H2O + 20 ATP -> Protein biosynthesis + 20 ADP + 20 Phosphate  (cytosol)

7. Biomass Reaction
   0.4 Protein biosynthesis + 0.15 RNA transcription + 0.05 DNA replication + 0.05 Lipid + 0.2 Cell Wall polymer + 0.2 Cofactor Pool + 20 H2O + 20 ATP -> Biomass + 20 ADP + 20 Phosphate  (cytosol)

8. dTDPglucose 4-epimerase, EC 5.1.3.2
   dTDPglucose <-> dTDP-galactose  (cytosol)
   Genes: ere:EUBREC_3245 or ere:EUBREC_1949

9. Purine-Nucleoside:Phosphate Ribosyltransferase, EC 2.4.2.1
   Purine + Ribose 1-phosphate -> Nebularine + Phosphate  (cytosol)
   Genes: ere:EUBREC_0297

10. (S)-2-Aceto-2-hydroxybutanoate pyruvate-lyase (carboxylating), EC 2.2.1.6
   2-Oxobutyrate + 2-Hydroxyethyl-ThPP <-> 2-Aceto-2-hydroxybutanoate + TPP  (cytosol)
   Genes: ere:EUBREC_2001 or ere:EUBREC_1876 or ere:EUBREC_1251 or ere:EUBREC_1250

11. 2-Acetolactate pyruvate-lyase (carboxylating), EC 2.2.1.6
   Pyruvate + 2-Hydroxyethyl-ThPP <-> TPP + ALCTT  (cytosol)
   Genes: ere:EUBREC_2001 or ere:EUBREC_1876 or ere:EUBREC_1251 or ere:EUBREC_1250

12. Cyanoglycoside glucohydrolase, EC 3.2.1.21
   Cyanoglycoside + H2O <-> Cyanohydrin + D-Glucose  (cytosol)
   Genes: noa:BKM31_32915 or ere:EUBREC_2820 or ere:EUBREC_1044 or now:GBF35_11770 or pms:KNP414_03467 or ere:EUBREC_2879

13. B-Galactosidase, EC 3.2.1.108, 3.2.1.23
   D-Glucose + Galactose -> LACT + H2O  (cytosol)
   Genes: ere:EUBREC_2033 or ere:EUBREC_2034 or fmg:HYN48_03960 or ere:EUBREC_1385 or ere:EUBREC_2020 or lacs:H4075_15315

14. NADH:(quinone-acceptor) oxidoreductase, EC 1.6.5.2
   Vitamin K + NADH + H+ <-> Reduced Vitamin K + NAD  (cytosol)
   Genes: pta:HPL003_03345 or mzh:Mzhil_1248 or vga:BSQ33_18820 or mhi:Mhar_2273

15. ATP:N-acetyl-D-glucosamine 1-phosphotransferase, EC 2.7.1.162
   N-Acetyl-beta-D-glucosamine + ATP <-> 2-acetamido-2-deoxy-1-O-phosphonato-alpha-D-glucopyranose + ADP + H+  (cytosol)
   Genes: mro:MROS_1678 or atu:Atu0026

16. N,N'-diacetylchitobiose:phosphate N-acetyl-D-glucosaminyltransferase, EC 2.4.1.280
   N-Acetyl-beta-D-glucosamine + 2-acetamido-2-deoxy-1-O-phosphonato-alpha-D-glucopyranose -> Chitobiose + Phosphate  (cytosol)
   Genes: ere:EUBREC_2817

17. ATP:N-acetyl-D-hexosamine 1-phosphotransferase, EC 2.7.1.162
   N-Acetyl-D-hexosamine + ATP <-> 2-acetamido-2-deoxy-1-O-phosphonato-alpha-D-glucopyranose + ADP + H+  (cytosol)
   Genes: blo:BL1642

18. [enzyme]-S-sulfanylcysteine:tRNA-uridine sulfurtransferase(ATP-hydrolysing), EC 2.8.1.4
   tRNA uridine + C15812 + ATP <-> tRNA containing s2U + C15811 + PPi + AMP  (cytosol)
   Genes: ere:EUBREC_0310 or rxy:Rxyl_1354

19. Melibiose Galactohydrolase (Glc-A)
   H2O + Melibiose <-> Galactose + ALPHA-D-GLUCOSE  (cytosol)
   Genes: ere:EUBREC_3387 or rto:RTO_02770 or ere:EUBREC_0489

20. Alpha-Amylase, Amy3, Putative / 1,4-Alpha-D-Glucan Glucanohydrolase, Putative, EC 3.2.1.1
   Starch <-> Dextrin  (cytosol)
   Genes: badl:BADO_1639 or ere:EUBREC_0546 or ere:EUBREC_1081

21. 4-(phosphonooxy)threonine:NAD oxidoreductase, EC 1.1.1.262
   NAD + 4-(Phosphonooxy)-threonine -> NADH + CO2 + 3-Amino-2-oxopropyl phosphate  (cytosol)
   Genes: rhj:HZY79_12550 or rhk:Kim5_PC00514

22. Monocarboxylic acid amide amidohydrolase, EC 3.5.1.4
   Monocarboxylic acid amide + H2O <-> Carboxylic acid + NH3  (cytosol)
   Genes: vei:Veis_0353 or lagg:B0E33_10030

23. 2-dehydro-L-idonate:NADP+ 5-oxidoreductase, EC 1.1.1.274
   2-Dehydro-D-galactonate + NADP <-> 2,5-diketo-D-gluconate + NADPH + H+  (cytosol)
   Genes: clt:CM240_1244

24. Glycodeoxycholate amidohydrolase, EC 3.5.1.24
   Glycodeoxycholate + H2O <-> Deoxycholate + Glycine  (cytosol)
   Genes: elim:B2M23_16225 or liv:LIV_2050

25. Taurodeoxycholate amidohydrolase, EC 3.5.1.24
   Taurodeoxycholate + H2O <-> Taurine + Deoxycholate  (cytosol)
   Genes: elim:B2M23_16225 or liv:LIV_2050

26. 6-Phospho-Beta-D-Glucosyl-(1->4)-D-Glucose 6-Phosphoglucohydrolase, EC 3.2.1.86
   cellobiose 6-phoshate + H2O <-> beta-D-Glucose + beta-D-Glucose 6-phosphate  (cytosol)
   Genes: ere:EUBREC_3687

27. O3-Acetyl-L-serine acetate-lyase (adding hydrogen sulfide), EC 2.5.1.47, 2.5.1.49
   H2S2O3 + O-Acetyl-L-serine + trdrd <-> Acetate + Sulfite + H+ + L-Cysteine + trdox  (cytosol)
   Genes: ere:EUBREC_1442 or ere:EUBREC_0906 or pfla:Pflav_073950 or ere:EUBREC_0894 or ere:EUBREC_2477 or ere:EUBREC_0318

28. Hydrogen Sulfide Nadp Oxidoreductase
   3 H2O + NADP + H2S <-> NADPH + 5 H+ + Sulfite  (cytosol)
   Genes: ere:EUBREC_0895 or rpc:RPC_0660

29. Atp:L-Selenomethione S-Adenosyltransferase, EC 2.5.1.6
   H2O + ATP + Selenomethionine <-> Se-Adenosylselenomethionine + Phosphate + PPi + H+  (cytosol)
   Genes: ere:EUBREC_0463

30. Aconitate Hydratase, Glyoxysome, EC 4.2.1.3
   Citrate <-> Isocitrate  (cytosol)
   Genes: ere:EUBREC_0024 or hyf:DTO96_101282

31. tRNA-guanine:queuine tRNA-ribosyltransferase, EC 2.4.2.29
   Base Q + tRNA guanine <-> tRNA queuine + Guanine  (cytosol)
   Genes: ere:EUBREC_1880 or psf:PSE_3210

32. Fructokinase, EC 2.7.1.1, 2.7.1.4
   ATP + D-Fructose <-> ADP + H+ + D-fructose-6-phosphate  (cytosol)
   Genes: ere:EUBREC_0258 or ere:EUBREC_1413

33. Histidinol dehydrogenase, EC 1.1.1.23
   H2O + 2 NAD + L-Histidinol <-> 2 NADH + 3 H+ + L-Histidine  (cytosol)
   Genes: ere:EUBREC_1687

34. Se-Adenosylselenohomocysteine hydrolase, EC 3.3.1.1
   Se-Adenosylselenohomocysteine + H2O <-> Selenohomocysteine + Adenosine  (cytosol)
   Genes: psi:S70_12375

35. Udp-N-Acetyl-D-Galactosamine:D-Glucuronyl-N-Acetyl-1,3-Beta-D-Galactosaminylproteoglycan Beta-1,4-N-Acetylgalactosaminyltransferase, EC 2.4.1.175
   D-Glucuronyl-N-acetyl-1,3-beta-D-galactosaminylproteoglycan + UDP-N-acetyl-D-galactosamine <-> N-Acetyl-beta-D-galactosaminyl-1,4-beta-D-glucuronyl-N-acetyl-1,3- beta-D-galactosaminylproteoglycan + UDP  (cytosol)
   Genes: ifl:C1H71_08995

36. Alpha-D-Glucuronate:N-Acetyl-Beta-D-Galactosaminyl-(1->4)-Beta-D-Glucuronosyl-Proteoglycan 3-Beta-Glucuronosyltransferase, EC 2.4.1.226
   N-Acetyl-beta-D-galactosaminyl-(1->4)-beta-D- glucuronosylproteoglycan + UDPglucuronate <-> beta-D-Glucuronosyl-(1->3)-N-acetyl-beta-D-galactosaminyl-(1->4)- beta-D-glucuronosylproteoglycan + UDP  (cytosol)
   Genes: ifl:C1H71_08995

37. Nicotinate Nucleotide Pyrophosphate Phosphoribosyltransferase Carboxylating
   3 Quinolinate + H+ + 5 PRPP -> 13 CO + 6 PPi + 3 Nicotinate ribonucleotide  (cytosol)
   Genes: ere:EUBREC_1035

38. UDP-glucose:ditrans,octacis-undecaprenyl-phosphate glucose phosphotransferase, EC 2.7.8.31
   (2Z,6Z,10Z,14Z,18Z,22Z,26Z,30Z,34E,38E)-3,7,11,15,19,23,27,31,35,39,43-undecamethyltetratetraconta-2,6,10,14,18,22,26,30,34,38,42-undecaen-1-yl phosphate + UDP-glucose <-> alpha-D-Glucopyranosyl-diphospho-ditrans,octacis-undecaprenol + UMP  (cytosol)
   Genes: btho:Btheta7330_02882 or pbor:BSF38_00473 or nim:W01_08590

39. precorrin-6Y C5,15-methyltransferase (decarboxylating), EC 2.1.1.132
   Cobalt-precorrin 6B + 2 S-Adenosyl-L-methionine <-> Cobalt-precorrin 8 + CO2 + 2 S-Adenosyl-homocysteine + H+  (cytosol)
   Genes: mbn:Mboo_1230

40. CTP:tRNA cytidylyltransferase, EC 2.7.7.72
   tRNA with a 3' cytidine + CTP <-> tRNA with a 3' CC + PPi + H+  (cytosol)
   Genes: ere:EUBREC_0524

41. ATP:tRNA adenylyltransferase, EC 2.7.7.72
   tRNA with a 3' CC + ATP <-> tRNA with a 3' CCA end + PPi + H+  (cytosol)
   Genes: ere:EUBREC_0524

42. R05659
   2-Inosose -> D-2,3-Diketo 4-deoxy-epi-inositol + H2O  (cytosol)
   Genes: tpi:TREPR_0396

43. AMP,sulfite:(acceptor) oxidoreductase, EC 1.8.99.2
   2 Cytochrome c3+ + AMP + Selenite <-> 2 Cytochrome c2+ + Adenylylselenate  (cytosol)
   Genes: ere:EUBREC_2472 or era:ERE_07490

44. ATP:adenylylsulfate 3'-phosphotransferase, EC 2.7.1.25
   Adenylylselenate + ATP <-> 3'-Phosphoadenylylselenate + ADP + H+  (cytosol)
   Genes: bcee:V568_102001 or tmo:TMO_0687 or brk:CWS35_01960 or bbt:BBta_6984 or pmob:HG718_01310 or ctyk:CTK_C12920 or rpe:RPE_1761

45. Acylphosphatase, EC 3.6.1.7
   H2O + 1,3-Bisphospho-D-glycerate -> Phosphate + H+ + 3-Phosphoglycerate  (cytosol)
   Genes: ere:EUBREC_0200

46. 3-Methyl-2-Oxobutanoate:Lipoamide Oxidoreductase(Decarboxylating And Acceptor-2-Methylpropanoylating), EC 1.2.4.4
   Lipoamide + H+ + 3-Methyl-2-oxobutanoate -> S-(2-Methylpropionyl)-dihydrolipoamide + CO2  (cytosol)
   Genes: sta:STHERM_c19760

47. 2-oxoisovalerate dehydrogenase, putative / 3-methyl-2-oxobutanoate dehydrogenase, putative / branched-chain alpha-keto acid dehydrogenase E1 alpha subunit, putative, EC 1.2.4.4
   2-Oxo-3-methylvalerate + H+ + Lipoamide <-> S-(2-Methylbutanoyl)-dihydrolipoamide + CO2  (cytosol)
   Genes: sta:STHERM_c19760

48. rxn03282, EC 1.1.1.1
   5beta-Cholestane-3alpha,7alpha,26-triol + NAD <-> 3alpha,7alpha-Dihydroxy-5beta-cholestan-26-al + NADH + H+  (cytosol)
   Genes: rme:Rmet_4943

49. Os03g0599800 protein, EC 5.4.99.30
   UDP-L-arabinofuranose <-> UDP-L-arabinose  (cytosol)
   Genes: ere:EUBREC_2761

50. Methanol Hydrogen Peroxide Oxidoreductase, EC 1.11.1.21, 1.11.1.6, 1.11.1.7
   Methanol + H2O2 -> 2 H2O + Formaldehyde  (cytosol)
   Genes: rsa:RSal33209_0845

51. RNA transcription
   0.5 CTP + 0.5 UTP + 2 ATP + 0.5 GTP + H2O -> RNA transcription + 2 ADP + 2 Phosphate + PPi  (cytosol)

52. Fatty Acid Biosynthesis (N-C18:0)
   16 NADPH + 15 H+ + Acetoacetyl-ACP + 7 Malonyl-acyl-carrierprotein- <-> 8 H2O + 16 NADP + 7 CO2 + 7 ACP + Octadecanoyl-ACP  (cytosol)

53. 1-octadecanoyl-sn-glycerol 3-phosphate O-acyltransferase (n-C18:0), EC 2.3.1.51
   1-octadecanoyl-sn-glycerol 3-phosphate + Octadecanoyl-ACP + 2 H+ <-> 1,2-dioctadecanoyl-sn-glycerol 3-phosphate + ACP  (cytosol)

54. glycerol-3-phosphate acyltransferase (C16:0), EC 2.3.1.15
   Palmitoyl-ACP + 2 H+ + Glycerol-3-phosphate <-> 1-hexadecanoyl-sn-glycerol 3-phosphate + ACP  (cytosol)

55. 1-hexadecanoyl-sn-glycerol 3-phosphate O-acyltransferase (n-C16:0), EC 2.3.1.51
   1-hexadecanoyl-sn-glycerol 3-phosphate + H+ + Palmitoyl-ACP <-> 1,2-dihexadecanoyl-sn-glycerol 3-phosphate + ACP  (cytosol)

56. Fatty acid biosynthesis (n-C14:0)
   12 NADPH + 12 H+ + Acetoacetyl-ACP + 5 Malonyl-acyl-carrierprotein- <-> 6 H2O + 12 NADP + 5 CO2 + Myristoyl-ACP + 5 ACP  (cytosol)

57. 1-tetradecanoyl-sn-glycerol 3-phosphate O-acyltransferase (n-C14:0), EC 2.3.1.51
   1-tetradecanoyl-sn-glycerol 3-phosphate + H+ + Myristoyl-ACP <-> 1,2-ditetradecanoyl-sn-glycerol 3-phosphate + ACP  (cytosol)

58. Fatty acid biosynthesis (n-C16:0)
   14 NADPH + 13 H+ + Acetoacetyl-ACP + 6 Malonyl-acyl-carrierprotein- <-> 7 H2O + 14 NADP + 6 CO2 + 6 ACP + Palmitoyl-ACP  (cytosol)

59. glycerol-3-phosphate acyltransferase (C18:0), EC 2.3.1.15
   H+ + Glycerol-3-phosphate + Octadecanoyl-ACP <-> ACP + 1-octadecanoyl-sn-glycerol 3-phosphate  (cytosol)

60. glycerol-3-phosphate acyltransferase (C14:0), EC 2.3.1.15
   Glycerol-3-phosphate + Myristoyl-ACP <-> ACP + 1-tetradecanoyl-sn-glycerol 3-phosphate  (cytosol)

61. Fatty acid biosynthesis (n-C12:0)
   10 NADPH + 10 H+ + Acetoacetyl-ACP + 4 Malonyl-acyl-carrierprotein- <-> 5 H2O + 10 NADP + 4 CO2 + Dodecanoyl-ACP + 4 ACP  (cytosol)

62. CDP-Diacylglycerol pyrophostatase (n-C14:0), EC 3.6.1.26
   CDP-1,2-ditetradecanoylglycerol + H2O <-> CMP + H+ + 1,2-ditetradecanoyl-sn-glycerol 3-phosphate  (cytosol)

63. Phosphatidate phosphatase (n-C14:0), EC 3.1.3.4
   H2O + 1,2-ditetradecanoyl-sn-glycerol 3-phosphate <-> 1,2-Diacyl-sn-glycerol ditetradecanoyl + Phosphate + H+  (cytosol)

64. myristoyl-UDP-glucosyltransferase (monoglucosyl)
   UDP-glucose + 1,2-Diacyl-sn-glycerol ditetradecanoyl <-> UDP + Monoglucosyl-1,2 dimyristoylglycerol  (cytosol)

65. Lipid composition
   0.005 Phosphatidylglycerophosphate ditetradecanoyl + 0.005 Phosphatidylglycerophosphate dihexadecanoyl + 0.005 Diglucosyl-1,2 dipalmitoylglycerol + 0.005 Diglucosyl-1,2 dimyristoylglycerol + 0.005 Monoglucosyl-1,2 dipalmitoylglycerol + 0.005 Monoglucosyl-1,2 dimyristoylglycerol + 0.005 Phosphatidylglycerol dioctadecanoyl -> Lipid  (cytosol)

66. myristoyl-UDP-glucosyltransferase (diglucosyl)
   UDP-glucose + Monoglucosyl-1,2 dimyristoylglycerol <-> UDP + Diglucosyl-1,2 dimyristoylglycerol  (cytosol)

67. diacylglycerol kinase (n-C16:0), EC 2.7.1.107
   1,2-Diacyl-sn-glycerol dihexadecanoyl + ATP <-> ADP + 1,2-dihexadecanoyl-sn-glycerol 3-phosphate  (cytosol)

68. CDP-Diacylglycerol pyrophostatase (n-C16:0), EC 3.6.1.26
   CDP-1,2-dihexadecanoylglycerol + H2O <-> CMP + H+ + 1,2-dihexadecanoyl-sn-glycerol 3-phosphate  (cytosol)

69. Phospholipase A1 (phosphatidate, n-C16:0) (periplasm), EC 3.1.1.32
   H2O + 1,2-dihexadecanoyl-sn-glycerol 3-phosphate <-> H+ + Palmitate + 2-hexadecanoyl-sn-glycerol 3-phosphate  (cytosol)

70. Lysophospholipase L2 (2-acylglycerophosphotidate, n-C16:0), EC 3.1.1.5
   2-hexadecanoyl-sn-glycerol 3-phosphate + H2O <-> 2 H+ + Glycerol-3-phosphate + Palmitate  (cytosol)

71. Phosphatidylglycerol synthase (n-C16:0), EC 2.7.8.5
   CDP-1,2-dihexadecanoylglycerol + Glycerol-3-phosphate <-> CMP + Phosphatidylglycerophosphate dihexadecanoyl  (cytosol)

72. Phosphatidylglycerol synthase (n-C14:0), EC 2.7.8.5
   CDP-1,2-ditetradecanoylglycerol + Glycerol-3-phosphate <-> CMP + Phosphatidylglycerophosphate ditetradecanoyl  (cytosol)

73. Lysophospholipase L2 (2-acylglycerophosphotidate, n-C18:0), EC 3.1.1.5
   2-octadecanoyl-sn-glycerol 3-phosphate + H2O <-> 2 H+ + Glycerol-3-phosphate + ocdca  (cytosol)

74. Phospholipase A1 (phosphatidate, n-C18:0) (periplasm), EC 3.1.1.32
   H2O + 1,2-dioctadecanoyl-sn-glycerol 3-phosphate <-> H+ + ocdca + 2-octadecanoyl-sn-glycerol 3-phosphate  (cytosol)

75. cardiolipin hydrolase (periplasm, n-C18:0)
   cardiolipin tetraoctadecanoyl + H2O <-> 1,2-dioctadecanoyl-sn-glycerol 3-phosphate + Phosphatidylglycerol dioctadecanoyl  (cytosol)

76. cardiolipin synthase (periplasmic, n-C18:0)
   2 Phosphatidylglycerol dioctadecanoyl <-> Glycerol + cardiolipin tetraoctadecanoyl  (cytosol)

77. protoporphyrinogen oxidase (anaerobic), EC 1.3.3.4
   3 Fumarate + ProtoporphyrinogenIX <-> 3 Succinate + Protoporphyrin  (cytosol)

78. Sodium Pump, EC 3.6.3.9, 7.2.2.l
   H2O [extracellular] + 2 K+ [extracellular] + ATP [cytosol] + 3 Na+ [extracellular] <-> 2 K+ [cytosol] + 3 Na+ [cytosol] + ADP [cytosol] + Phosphate [cytosol] + H+ [cytosol]

79. alcohol dehydrogenase [NAD(P)+], EC 1.1.1.71
   NADP + H+ + Fenchyl alcohol <-> (R)-(+)-Citronellal + NADPH  (cytosol)

80. Aldehyde Dehydrogenase [Nad(P)+], EC 1.2.1.5
   H2O + NAD + (R)-(+)-Citronellal <-> NADH + Decanoate  (cytosol)

81. 4-Aminobenzoate Hydroxylase, EC 1.14.13.27
   NADH-P-OR-NOP + O2 + 2 H+ + ABEE <-> NAD(P)+ + H2O + CO2 + p-Aminophenol  (cytosol)

82. Nitric Oxide,Nad(P)H:Oxygen Oxidoreductase, EC 1.14.12.17
   2 O2 + 2 NO + NADH-P-OR-NOP <-> H+ + 2 Nitrate + NAD(P)+  (cytosol)

83. DNA replication
   dATP + 0.5 dCTP + TTP + 0.5 dGTP + 4 ATP + H2O -> DNA replication + 4 ADP + 4 Phosphate + PPi  (cytosol)

84. Deoxycytidine kinase, EC 2.7.1.74
   ATP + Deoxycytidine -> H+ + dCMP + dGDP  (cytosol)

85. palmitoyl-UDP-glucosyltransferase (monoglucosyl)
   UDP-glucose + 1,2-Diacyl-sn-glycerol dihexadecanoyl <-> UDP + Monoglucosyl-1,2 dipalmitoylglycerol  (cytosol)

86. palmitoyl-UDP-glucosyltransferase (diglucosyl)
   UDP-glucose + Monoglucosyl-1,2 dipalmitoylglycerol <-> UDP + Diglucosyl-1,2 dipalmitoylglycerol  (cytosol)

87. rxn41598_c, EC 1.18.6.2
   40 H2O + 40 ATP + N2 + 12 Reduced-ferredoxins <-> 40 ADP + 40 Phosphate + 2 NH3 + 26 H+ + 3 H2 + 12 Oxidized-ferredoxins  (cytosol)

88. Phenylacetyl-CoA oxygenase/reductase
   O2 + Phenylacetyl-CoA + H2 <-> 1,2-Dihydroxy-1,2-dihydrophenylacetyl-CoA  (cytosol)

89. 1,2-Dihydroxy-1,2-dihydrophenylacetyl-CoA Hydratase/Isomerase/Ketothiolase complex
   1,2-Dihydroxy-1,2-dihydrophenylacetyl-CoA + 2 H2O + CoA <-> Acetyl-CoA + H+ + (3S)-3-Hydroxyadipyl-CoA + H2  (cytosol)

90. Acetyl-Coa Carboxylase (Biotin-Dependent), EC 6.4.1.2
   Carboxybiotin-carboxyl-carrier protein + Acetyl-CoA <-> Malonyl-CoA + Holo-[carboxylase]  (cytosol)
   Genes: lfr:LC40_0226

91. B-Ketoacyl Synthetase (Octadecanoate)
   16 NADPH + Acetyl-CoA + 23 H+ + 8 Malonyl-CoA -> ocdca + 7 H2O + 16 NADP + 9 CoA + 8 CO2  (cytosol)

92. B-Ketoacyl Synthetase (Palmitate, N-C16:0)
   14 NADPH + Acetyl-CoA + 20 H+ + 7 Malonyl-CoA -> 6 H2O + 14 NADP + 8 CoA + 7 CO2 + Palmitate  (cytosol)

93. Fatty acid oxidation (Dodecanoate, Lauric Acid, C12:0)
   5 NADH + PPi + AMP + 6 Acetyl-CoA + 6 H+ + 5 FADH2 -> 5 H2O + ATP + 5 NAD + 6 CoA + 5 FAD + ddca  (cytosol)

94. Cofactor Pool
   0.005 ABEE + 0.005 Mn2+ + 0.005 Ca2+ + 0.005 BIOT + 0.005 PAN + 0.005 Pyridoxol + 0.005 Folate + 0.005 Nicotinamide + 0.005 Riboflavin + 0.005 Thiamin + 0.005 Co2+ + 0.005 Mg + 0.005 Na+ + 0.005 Fe2+ + 0.005 K+ + 0.005 Cl- + 0.005 Acetyl-CoA + 0.0005 CoA + 0.0005 FAD + 0.005 NAD + 0.005 NADH + 0.005 NADP + 0.005 NADPH + 0.005 ATP + 0.005 ADP + 0.5 Phosphate + 0.005 PPi + 0.005 GTP + 0.005 GDP -> Cofactor Pool  (cytosol)

95. RXN-11289
   Isopentenyldiphosphate + DMAPP + H2 <-> neryl diphosphate + PPi + 4 H+  (cytosol)

96. RXN-11280
   neryl diphosphate + 3 H+ <-> neryl cation + PPi  (cytosol)

97. RXN-11281
   neryl cation <-> alpha-terpinyl cation + H2  (cytosol)

98. RXN-11287
   alpha-terpinyl cation <-> (-)-beta-Phellandrene + H+  (cytosol)

99. Teichoic acid biosynthesis
   N-Acetyl-beta-D-mannosaminyl-1,4-N-acetyl-D- glucosaminyldiphosphoundecaprenol + CDPglycerol -> CMP + Teichoic acid  (cytosol)

100. Gram positive cell wall biosynthesis
   0.05 Teichoic acid + 1.5 generic peptidoglycan (mass) -> Cell Wall polymer  (cytosol)

101. 4-amino-5-hydroxymethyl-2-methylpyrimidine synthetase
   H2O + AIR <-> 0.5 O2 + Phosphate + Glycolaldehyde + Toxopyrimidine  (cytosol)

102. Peptidoglycan synthesis
   Undecaprenyl-diphospho-N-acetylmuramoyl-(N-acetylglucosamine)-L-alanyl-gamma-D-glutamyl-L-lysyl-D-alanyl-D-alanine + Undecaprenyl-diphospho-N-acetylmuramoyl--N-acetylglucosamine-L-ala-D-glu-meso-2-6-diaminopimeloyl-D-ala-D-ala + 4 ATP + H2O -> generic peptidoglycan (mass) + Bactoprenyl diphosphate + 0.5 D-Alanine + 4 ADP + 4 Phosphate  (cytosol)

Genes: mbf:BHV42_05445, dwd:DSCW_56680, mzi:HWN40_09105, nap:C3L23_05350, pdc:CDIF630_00650, mpli:E1742_00420, sur:STAUR_4495, gen:GM3709_847, tid:Thein_1316, spdr:G6053_08990, eaa:I862_02625, aab:A4R43_11530, mesm:EJ066_26450, cpaf:C6V80_04745, kst:KSMBR1_1896, mac:MA_2445, mls:MSLAZ_1145, ddf:DEFDS_0740, age:AA314_03052, aar:Acear_0873, gba:J421_2715, sua:Saut_1873, cps:CPS_3631, mmaz:MmTuc01_3093, rbe:RBE_0973, ahs:AHALO_2094, cale:FDN13_13375, grc:GI584_19730, mpri:MP3633_2170, kal:KALB_2852, cmed:FE773_06815, metm:MSMTP_1866, bcai:K788_0004999, gtl:EP073_05690, ere:EUBREC_1941, dal:Dalk_2742, ccel:CCDG5_2072, lpav:PLANPX_4583, kst:KSMBR1_2007, cbol:CGC65_22710, lcu:PL11_004855, dor:Desor_1520, scp:HMPREF0833_11374, bcy:Bcer98_1721, cth:Cthe_0605, tap:GZ22_02950, bal:BACI_c52250, ble:BleG1_3367, ere:EUBREC_2379, acit:HPK19_19540, ere:EUBREC_2136, lagl:BEN83_03485, ere:EUBREC_0029, ere:EUBREC_0966, ssa:SSA_0257, bpro:PMF13cell1_00582, lys:LBYS11_15145, bwe:BcerKBAB4_5027, roc:HF520_02550, ere:EUBREC_0911, ere:EUBREC_3245, ere:EUBREC_1949, ere:EUBREC_0297, ere:EUBREC_2001, ere:EUBREC_1876, ere:EUBREC_1251, ere:EUBREC_1250, bcee:V568_102001, tmo:TMO_0687, brk:CWS35_01960, bbt:BBta_6984, pmob:HG718_01310, ctyk:CTK_C12920, rpe:RPE_1761, noa:BKM31_32915, ere:EUBREC_2820, ere:EUBREC_1044, now:GBF35_11770, pms:KNP414_03467, ere:EUBREC_2879, amac:MASE_09290, esc:Entcl_0775, keu:S101446_02130, bsan:CHH28_07175, mad:HP15_p187g91, kle:AO703_17660, sbo:SBO_1568, scot:HBA18_16695, pta:HPL003_03345, mzh:Mzhil_1248, vga:BSQ33_18820, mhi:Mhar_2273, mro:MROS_1678, atu:Atu0026, ere:EUBREC_0310, rxy:Rxyl_1354, ere:EUBREC_3387, rto:RTO_02770, ere:EUBREC_0489, badl:BADO_1639, ere:EUBREC_0546, ere:EUBREC_1081, rhj:HZY79_12550, rhk:Kim5_PC00514, ere:EUBREC_2033, ere:EUBREC_2034, fmg:HYN48_03960, ere:EUBREC_1385, ere:EUBREC_2020, lacs:H4075_15315, vei:Veis_0353, lagg:B0E33_10030, clt:CM240_1244, elim:B2M23_16225, liv:LIV_2050, ere:EUBREC_3687, ere:EUBREC_1442, ere:EUBREC_0906, pfla:Pflav_073950, ere:EUBREC_0894, ere:EUBREC_2477, ere:EUBREC_0318, ere:EUBREC_0463, ere:EUBREC_0024, hyf:DTO96_101282, ere:EUBREC_2817, ere:EUBREC_1880, psf:PSE_3210, ere:EUBREC_0258, ere:EUBREC_1413, ere:EUBREC_1687, psi:S70_12375, ifl:C1H71_08995, ere:EUBREC_1035, ere:EUBREC_0895, rpc:RPC_0660, btho:Btheta7330_02882, pbor:BSF38_00473, nim:W01_08590, mbn:Mboo_1230, blo:BL1642, ere:EUBREC_0524, tpi:TREPR_0396, lfr:LC40_0226, ere:EUBREC_2472, era:ERE_07490, ere:EUBREC_0200, sta:STHERM_c19760, rme:Rmet_4943, ere:EUBREC_2761, rsa:RSal33209_0845